Path2Models BMID000000140757: Selenocompound metabolism
Organism: Buchnera aphidicola subsp. Acyrthosiphon pisum (strain LL01)
5 reactions and 5 genes.
The model assigns no subsystems; reactions are grouped by the KEGG pathway of their KEGG reaction, so a group may be only a fragment of its pathway. Arrows are two-way because the pipeline did not curate directions.

1. Hydrogen selenide:NADP+ oxidoreductase, EC 1.8.1.2, 1.8.1.9
   2 H(+) + 3 H2O + 3 NADP(+) + hydrogen selenide <=> 5 H(+) + selenous acid + 3 NADPH  (intracellular)
   Genes: CWO_01640
   KEGG R03596

2. ATP:selenate adenylyltransferase, EC 2.7.7.4
   2 H(+) + selenic acid + ATP <=> 2 H(+) + diphosphate(3-) + adenosine 5'-phosphoselenate  (intracellular)
   Genes: CWO_02220 or CWO_02225
   KEGG R04929

3. Selenomethionine:tRNAMet ligase (AMP-forming), EC 6.1.1.10
   diphosphate(3-) + AMP + Sem-tRNA(Met) <=> L-selenomethionine + ATP + tRNA(Met)  (intracellular)
   Genes: CWO_00530
   KEGG R04773

4. 5-methyltetrahydropteroyltri-L-glutamate:L-selenohomocysteine Se-methyltransferase, EC 2.1.1.13, 2.1.1.14
   5 H(+) + L-selenomethionine + tetrahydropteroyltri-L-glutamate(4-) <=> 5 H(+) + selenohomocysteine + 5-methyltetrahydropteroyltri-L-glutamate(4-)  (intracellular)
   Genes: CWO_00145
   KEGG R09365

5. methaneselenol:NADP+ oxidoreductase, EC 1.8.1.9
   2 H2O + 2 NADP(+) + methylselenol <=> 2 H(+) + Methylselenic acid + 2 NADPH  (intracellular)
   Genes: CWO_01640
   KEGG R09372